One subsystem of Model Exported from COBRA Toolbox (francescodc87/Multi-omics-study-of-Planobispora-rosea), a genome-scale metabolic model of an organism or community that the file does not name: 7 reactions and 13 genes.
The model file names no subsystems; reactions are grouped by the subsystem or pathway that their identifiers have in BiGG, VMH, KEGG or MetaCyc, so a group may be only a fragment of its pathway.

1. alanyl aminopeptidase (cys-gly), EC 3.4.11.2
   Cys-Gly + H2O => L-Cysteine + Glycine  (cytoplasm)
   Genes: COBRAProtein192 or COBRAProtein192 or COBRAProtein192

2. Cysteine Desulfhydrase, EC 4.1.99.1
   L-Cysteine + H2O => Hydrogen sulfide + Ammonium + Pyruvate  (cytoplasm)
   Genes: COBRAProtein488 or COBRAProtein488 or COBRAProtein490

3. cysteine synthase, EC 2.5.1.47
   O-Acetyl-L-serine + Hydrogen sulfide => Acetate + L-Cysteine + H+  (cytoplasm)
   Genes: COBRAProtein491 or COBRAProtein492 or COBRAProtein493

4. Sulfate adenyltransferase, EC 2.7.7.4
   ATP + GTP + H2O + Sulfate => Adenosine 5'-phosphosulfate + GDP + Phosphate + Diphosphate  (cytoplasm)
   Genes: COBRAProtein500 and COBRAProtein501

5. adenylyl-sulfate kinase, EC 2.7.1.25
   Adenosine 5'-phosphosulfate + ATP => ADP + H+ + 3'-Phosphoadenylyl sulfate  (cytoplasm)
   Genes: COBRAProtein487

6. phosphoadenylyl-sulfate reductase (thioredoxin), EC 1.8.4.8
   3'-Phosphoadenylyl sulfate + Reduced thioredoxin => 2 H+ + Adenosine 3',5'-bisphosphate + Sulfite + Oxidized thioredoxin  (cytoplasm)
   Genes: COBRAProtein499 and (COBRAProtein495 or COBRAProtein496 or COBRAProtein497 or COBRAProtein496)

7. 3',5'-bisphosphate nucleotidase, EC 3.1.3.7
   H2O + Adenosine 3',5'-bisphosphate => AMP + Phosphate  (cytoplasm)

Genes: COBRAProtein487, COBRAProtein192, COBRAProtein488, COBRAProtein490, COBRAProtein491, COBRAProtein492, COBRAProtein493, COBRAProtein499, COBRAProtein495, COBRAProtein496, COBRAProtein497, COBRAProtein500, COBRAProtein501

Subsystem: Cysteine Metabolism